One subsystem of Listeria_monocytogenes_serotype_7_SLCC_2482 (opencobra/cobratoolbox), a genome-scale metabolic model of Listeria monocytogenes serotype 7: 24 reactions and 22 genes.

reaction | equation | compartment | EC | gene rule | PMID
acetylornithine transaminase | N(2)-acetyl-L-ornithine + 2-Oxoglutarate <-> 2-acetamido-5-oxopentanoate + L-glutamate(1-) | cytosol | 2.6.1.11 | 863767.5.peg.1651 and 863767.5.peg.1652 | -
glutamate 5-kinase | ATP + L-glutamate(1-) -> ADP + L-Glutamate 5-phosphate | cytosol | 2.7.2.11 | 863767.5.peg.1315 | -
Glutamate-5-semialdehyde dehydrogenase, reversible | L-Glutamate 5-phosphate + H+ + NADPH <-> L-Glutamate 5-semialdehyde + NADP+ + phosphate | cytosol | - | 863767.5.peg.1314 | -
ornithine transacetylase | N(2)-acetyl-L-ornithine + L-glutamate(1-) <-> N-acetyl-L-glutamate(2-) + Ornithine | cytosol | 2.3.1.35 | 863767.5.peg.1654 or 863767.5.peg.1684 or 863767.5.peg.271 | -
acetylglutamate kinase | N-acetyl-L-glutamate(2-) + ATP -> N-acetyl-L-gamma-glutamyl phosphate(3-) + ADP | cytosol | 2.7.2.8 | 863767.5.peg.1653 | -
Adenosylmethionine decarboxylase | S-Adenosyl-L-methionine + H+ <-> S-Adenosylmethioninamine + CO2 | cytosol | - | - | -
amidase | 4-Guanidinobutanamide + H2O -> 4-Guanidinobutanoate + Ammonium | cytosol | 3.5.1.4 | 863767.5.peg.289 | -
amidase | H2O + 2-Phenylacetamide -> Ammonium + phenylacetate | cytosol | 3.5.1.11, 3.5.1.4 | 863767.5.peg.289 | -
amidase | Acetamide + H2O -> acetate + Ammonium | cytosol | 3.5.1.4 | 863767.5.peg.289 | -
amidase | Acrylamide + H2O -> acrylate + Ammonium | cytosol | 3.5.1.4 | 863767.5.peg.289 | -
Arginine deiminase | L-argininium(1+) + H2O -> L-citrulline + Ammonium | cytosol | - | 863767.5.peg.49 | -
arginine decarboxylase | L-argininium(1+) + H+ -> agmatinium(2+) + CO2 | cytosol | 4.1.1.19 | 863767.5.peg.2721 | -
Agmantine deiminase | agmatinium(2+) + H2O -> N-Carbamoylputrescine + Ammonium | cytosol | - | 863767.5.peg.44 or 863767.5.peg.46 | -
agmatinase | agmatinium(2+) + H2O -> Putrescine + Urea | cytosol | 3.5.3.11 | - | -
Carbamate kinase | ATP + CO2 + Ammonium -> ADP + Carbamoyl phosphate + 2 H+ | cytosol | - | 863767.5.peg.45 | -
N-acetylornithine carbamoyltransferase | N(2)-acetyl-L-ornithine + Carbamoyl phosphate -> N-Acetyl-L-citrulline + phosphate | cytosol | - | 863767.5.peg.1650 | -
L-Erythro-4-Hydroxyglutamate:2-Oxoglutarate Aminotransferase | 2-Oxoglutarate + erythro-4-hydroxy-L-glutamate(1-) -> 4-hydroxy-2-oxoglutarate(2-) + L-glutamate(1-) | cytosol | 2.6.1.23 | 863767.5.peg.2322 or 863767.5.peg.1962 or 863767.5.peg.2377 | -
L-hydroxyproline oxidase (NAD), reversible | L-1-Pyrroline-3-hydroxy-5-carboxylate + 2 H+ + NADH <-> trans-4-hydroxy-L-proline + NAD+ | cytosol | - | 863767.5.peg.1444 | -
L-hydroxyproline oxidase (NADP), reversible | L-1-Pyrroline-3-hydroxy-5-carboxylate + 2 H+ + NADPH <-> trans-4-hydroxy-L-proline + NADP+ | cytosol | - | 863767.5.peg.1444 | -
methylthioadenosine nucleosidase | 5-Methylthioadenosine + H2O -> 5-Methylthio-D-ribose + Adenine | cytosol | 3.2.2.16, 3.2.2.9 | 863767.5.peg.1554 and 863767.5.peg.1554 | -
L-ProlineNADP+ 5-oxidoreductase | NADP+ + L-proline <-> 1-Pyrroline-5-carboxylate + 2 H+ + NADPH | cytosol | - | 863767.5.peg.1444 or 863767.5.peg.396 | -
L-ProlineNAD+ 5-Oxidoreductase | NAD+ + L-proline -> 1-Pyrroline-5-carboxylate + 2 H+ + NADH | cytosol | 1.5.1.2, 1.5.99.8 | 863767.5.peg.1444 or 863767.5.peg.396 | -
Spermidine acetyltransferase | Acetyl-CoA + Spermidine -> N(1)-acetylspermidinium(2+) + CoA + H+ | cytosol | 2.3.1.57 | 863767.5.peg.9 | -
Spermidine acetyltransferase (N8) | Acetyl-CoA + Spermidine -> CoA + H+ + N(8)-acetylspermidinium(2+) | cytosol | 2.3.1.57, 2.6.1.29 | 863767.5.peg.9 | -

Subsystem: Arginine and proline metabolism